One subsystem of 1382920.3 (emmamglass/Bacterial_Pathogens_GENRE_Database), a genome-scale metabolic model of Helicobacter pylori oki102: 6 reactions and 11 genes.
The model file names no subsystems; reactions are grouped by the subsystem or pathway that their identifiers have in BiGG, VMH, KEGG or MetaCyc, so a group may be only a fragment of its pathway.
The model names genes by KEGG entries, such as hpyo:HPOK113_1347. These are probably homologs, not this organism's own genes.

reaction | equation | compartment | EC | gene rule | PMID
Formyltetrahydrofolate Hydrolase | 10-Formyltetrahydrofolate + H2O <=> Formate + Tetrahydrofolate + H+ | cytosol | 3.5.1.10 | hpyo:HPOK113_1347 | -
Nad+ Oxidoreductase | NAD + Formate => NADH + CO2 | cytosol | 1.17.1.9, 1.2.1.2 | ade:Adeh_3756 | -
(S)-2-Hydroxy-Acid Oxidase | Glycolate + O2 => H2O2 + Glyoxalate | cytosol | 1.1.3.15 | hpyb:HPOKI102_03680 or ftq:RO31_1351 or dao:Desac_0637 or ddl:Desdi_1809 or hpyb:HPOKI102_04485 | -
2-Keto-4-Hydroxyglutaric Aldolase | 4-Hydroxy-2-oxoglutarate <=> Pyruvate + Glyoxalate | cytosol | 4.1.3.16, 4.1.3.42 | hpyb:HPOKI102_05770 | -
Glycolate dehydrogenase (NAD) | NAD + Glycolate <=> NADH + Glyoxalate + H+ | cytosol | 1.1.1.26, 1.1.1.29, 1.1.99.14 | hpyb:HPOKI102_00765 | -
CAT | 2 H2O2 => 2 H2O + O2 | cytosol | 1.11.1.21, 1.11.1.6 | hpyb:HPOKI102_02620 or hpyb:HPOKI102_02660 | -

Subsystem: Glyoxylate and dicarboxylate metabolism